One subsystem of AGORA2 Eubacterium rectale ERR2221160, a genome-scale metabolic model of Eubacterium rectale ERR2221160, version 2.01: 15 reactions and 12 genes.

1. L-aspartate oxidase, EC 1.4.3.16
   L-aspartate + H2O + O2 → Hydrogen peroxide + Ammonium + Oxaloacetate  (cytosol)
   Genes: ERR2221160.contigs.RAST.CDS.3165

2. L-aspartate oxidase, EC 1.4.3.16
   L-aspartate + Fumarate → H+ + Iminoaspartate + Succinate  (cytosol)

3. quinolinate synthase, EC 4.1.99.-
   Dihydroxyacetone phosphate + Iminoaspartate → 2 H2O + phosphate + quinolinate(2-)  (cytosol)
   Genes: ERR2221160.contigs.RAST.CDS.3166

4. Nicotinate-Nucleotide Diphosphorylase (Carboxylating), EC 2.4.2.19
   2 H+ + 5-Phospho-alpha-D-ribose 1-diphosphate + quinolinate(2-) → CO2 + Nicotinate D-ribonucleotide + Diphosphate  (cytosol)
   Genes: ERR2221160.contigs.RAST.CDS.3164

5. Nicotinate-Nucleotide Adenylyltransferase, EC 2.7.7.1, 2.7.7.18
   ATP + H+ + Nicotinate D-ribonucleotide → Deamino-NAD+ + Diphosphate  (cytosol)
   Genes: ERR2221160.contigs.RAST.CDS.1813

6. NAD synthase (nh3), EC 6.3.1.5, 6.3.5.1
   ATP + Deamino-NAD+ + Ammonium → AMP + H+ + NAD+ + Diphosphate  (cytosol)
   Genes: ERR2221160.contigs.RAST.CDS.988 or ERR2221160.contigs.RAST.CDS.998

7. NAD Synthase (Glutamine-Hydrolysing), EC 6.3.5.1
   ATP + Deamino-NAD+ + L-glutamine + H2O → AMP + L-glutamate + H+ + NAD+ + Diphosphate  (cytosol)
   Genes: ERR2221160.contigs.RAST.CDS.988 or ERR2221160.contigs.RAST.CDS.998

8. Nicotinate-nucleotide dimethylbenzimidazole phosphoribosyltransferase, EC 2.4.2.21
   5,6-Dimethylbenzimidazole + Nicotinate D-ribonucleotide → N1-(5-Phospho-alpha-D-ribosyl)-5,6-dimethylbenzimidazole + H+ + Nicotinate  (cytosol)
   Genes: ERR2221160.contigs.RAST.CDS.3495

9. NAPRTase, EC 2.4.2.11
   H+ + Nicotinate + 5-Phospho-alpha-D-ribose 1-diphosphate → Nicotinate D-ribonucleotide + Diphosphate  (cytosol)
   Genes: ERR2221160.contigs.RAST.CDS.999 or ERR2221160.contigs.RAST.CDS.2887

10. nucleotide phosphatase, EC 2.4.2.1
   H+ + Nicotinate + alpha-D-Ribose 1-phosphate ⇌ Nicotinate D-ribonucleoside + phosphate  (cytosol)
   Genes: ERR2221160.contigs.RAST.CDS.618

11. L-aspartate oxidase, EC 1.4.3.16
   L-aspartate + O2 → Hydrogen peroxide + H+ + Iminoaspartate  (cytosol)
   Genes: ERR2221160.contigs.RAST.CDS.3165

12. NAD Kinase, EC 2.7.1.23
   ATP + NAD+ → ADP + H+ + NADP+  (cytosol)
   Genes: ERR2221160.contigs.RAST.CDS.1977

13. NAD kinase (dTTP), EC 2.7.1.23
   dTTP + NAD+ → dTDP + H+ + NADP+  (cytosol)
   Genes: ERR2221160.contigs.RAST.CDS.1977

14. Purine-Nucleoside Phosphorylase, EC 2.4.2.-, 2.4.2.1
   phosphate + N-Ribosylnicotinamide ⇌ H+ + Nicotinamide + alpha-D-Ribose 1-phosphate  (cytosol)
   Genes: ERR2221160.contigs.RAST.CDS.618

15. nicotinamidase, EC 3.5.1.19
   H2O + Nicotinamide → Nicotinate + Ammonium  (cytosol)
   Genes: ERR2221160.contigs.RAST.CDS.1000

Genes: ERR2221160.contigs.RAST.CDS.3165, ERR2221160.contigs.RAST.CDS.1977, ERR2221160.contigs.RAST.CDS.988, ERR2221160.contigs.RAST.CDS.998, ERR2221160.contigs.RAST.CDS.999, ERR2221160.contigs.RAST.CDS.2887, ERR2221160.contigs.RAST.CDS.1000, ERR2221160.contigs.RAST.CDS.1813, ERR2221160.contigs.RAST.CDS.3495, ERR2221160.contigs.RAST.CDS.3164, ERR2221160.contigs.RAST.CDS.618, ERR2221160.contigs.RAST.CDS.3166

Subsystem: NAD metabolism